Glyoxylate Metabolism in Enterococcus casseliflavus EC20
Subsystem of EMBL GEMs Enterococcus casseliflavus EC20, a genome-scale metabolic model of Enterococcus casseliflavus EC20. It holds 3 reactions and 2 genes.
The model file names no subsystems; reactions are grouped by the subsystem or pathway that their identifiers have in BiGG, VMH, KEGG or MetaCyc, so a group may be only a fragment of its pathway.

- ATP + (R)-Glycerate => 3-Phospho-D-glycerate + ADP + H+ in the cytosol. Glycerate kinase (EC 2.7.1.31), encoded by WP_015509481.1.
- Glyoxylate + H+ + Nicotinamide adenine dinucleotide - reduced => Glycolate + Nicotinamide adenine dinucleotide in the cytosol. Glycolate dehydrogenase (NAD) (EC 1.1.1.79), encoded by WP_080583836.1.
- Glyoxylate + H+ + Nicotinamide adenine dinucleotide phosphate - reduced => Glycolate + Nicotinamide adenine dinucleotide phosphate in the cytosol. Glycolate dehydrogenase (NADP) (EC 1.1.1.79), encoded by WP_080583836.1.

Genes: WP_015509481.1, WP_080583836.1